Organism: Bos taurus
Category: Metabolite Pathway / Metabolic
Propagated by homology from SMP0033410

## Summary
A triglyceride (TG, triacylglycerol, TAG, or triacylglyceride) is an ester derived from glycerol and three fatty acids. Triglycerides are the main constituents of body fat in humans and other animals, as well as vegetable fat. They are also present in the blood to enable the bidirectional transference of adipose fat and blood glucose from the liver, and are a major component of human skin oils (Wikipedia). De novo biosynthesis of triglycerides is also known as the phosphatidic acid pathway, and it is mainly associated with the liver and adipose tissue. All membrane-localized enzymes are coloured dark green in the image. First, dihydroxyacetone phosphate (or glycerone phosphate) from glycolysis is used by the cytosolic enzyme glycerol-3-phosphate dehydrogenase [NAD(+)] to synthesize sn-glycerol 3-phosphate. Second, the mitochondrial outer membrane enzyme glycerol-3-phosphate acyltransferase esterifies an acyl-group to the sn-1 position of sn-glycerol 3-phosphate to form 1-acyl-sn-glycerol 3-phosphate (lysophosphatidic acid or LPA). The next three steps are localized to the endoplasmic reticulum membrane. The enzyme 1-acyl-sn-glycerol-3-phosphate acyltransferase converts LPA into phosphatidic acid (1,2-diacyl-sn-glycerol 3-phosphate) by esterifying an acyl-group to the sn-2 position of the glycerol backbone. Next, magnesium-dependent phosphatidate phosphatase catalyzes the conversion of phosphatidic acid into diacylglycerol. Last, the enzyme diacylglycerol O-acyltransferase synthesizes triacylglycerol from diacylglycerol and a fatty acyl-CoA.

## Steps
1. NADH + Dihydroxyacetone phosphate + Hydrogen Ion => NAD + Glycerol 3-phosphate; catalyst: Glycerol-3-phosphate dehydrogenase [NAD(+)], cytoplasmic (GPD1)
2. Nonadecanoyl-CoA + Glycerol 3-phosphate => Coenzyme A + LPA(19:0/0:0); catalyst: Dihydroxyacetone phosphate acyltransferase (GNPAT)
3. Transport: LPA(19:0/0:0) [Mitochondrial Outer Membrane] => LPA(19:0/0:0) [Endoplasmic Reticulum Membrane]
4. Eicosanoyl-CoA + LPA(19:0/0:0) => Coenzyme A + PA(19:0/20:0); catalyst: 1-acyl-sn-glycerol-3-phosphate acyltransferase alpha (AGPAT1)
5. PA(19:0/20:0) + Water => DG(19:0/20:0/0:0) + Phosphate; catalyst: Lipin 1 (LPIN1)
6. DG(19:0/20:0/0:0) + Isoheneicosanoyl-CoA => Coenzyme A + TG(19:0/20:0/i-21:0); catalyst: Diacylglycerol O-acyltransferase 1 (DGAT1)

## Linked pathways
Glycolysis via Dihydroxyacetone phosphate

## Proteins
Glycerol-3-phosphate dehydrogenase [NAD(+)], cytoplasmic (GPD1, Q5EA88); Dihydroxyacetone phosphate acyltransferase (GNPAT, A4IF87); Lipin 1 (LPIN1, E1BPE8); Diacylglycerol O-acyltransferase 1 (DGAT1, Q8MK44); 1-acyl-sn-glycerol-3-phosphate acyltransferase alpha (AGPAT1, Q95JH2)

## Metabolites
Coenzyme A; DG(19:0/20:0/0:0); Dihydroxyacetone phosphate; Eicosanoyl-CoA; Glycerol 3-phosphate; Hydrogen Ion; Isoheneicosanoyl-CoA; LPA(19:0/0:0); NAD; NADH; Nonadecanoyl-CoA; PA(19:0/20:0); Phosphate; TG(19:0/20:0/i-21:0); Water

## References
PMID 8944226, PMID 16305752, PMID 11860120, PMID 19393038, PMID 11827942, PMID 12077321

Pathway: De Novo Triacylglycerol Biosynthesis TG(19:0/20:0/i-21:0) (SMP0108931, PW109974)